AGORA2 Campylobacter coli 1948: Transport, periplasmatic
Organism: Campylobacter coli 1948
221 reactions.

reaction | equation | compartment | EC | gene rule | PMID
(S)-propane-1,2-diol diffusion extracellular to periplasm | (S)-propane-1,2-diol [extracellular space] <=> (S)-propane-1,2-diol [periplasm] | several | - | - | -
S-Propane-1,2-diol facilitated transport, periplasmatic | (S)-propane-1,2-diol [periplasm] <=> (S)-propane-1,2-diol [cytosol] | several | - | - | -
7-Aminoclonazepam diffusion extracellular to periplasm | 7-Aminoclonazepam [extracellular space] <=> 7-Aminoclonazepam [periplasm] | several | - | - | -
7-Aminoclonazepam transport, reversible, hypothetical reaction, periplasmatic | 7-Aminoclonazepam [periplasm] <=> 7-Aminoclonazepam [cytosol] | several | - | - | -
acetate diffusion extracellular to periplasm | Acetate [extracellular space] <=> Acetate [periplasm] | several | - | - | -
acetate transporter, periplasmatic | Acetate [periplasm] <=> Acetate [cytosol] | several | - | - | -
Adenine diffusion extracellular to periplasm | Adenine [extracellular space] <=> Adenine [periplasm] | several | - | - | -
2-Oxoglutarate diffusion extracellular to periplasm | 2-Oxoglutarate [extracellular space] <=> 2-Oxoglutarate [periplasm] | several | - | - | -
2-oxoglutarate reversible transport via symport, periplasmatic | 2-Oxoglutarate [periplasm] + H+ [periplasm] <=> 2-Oxoglutarate [cytosol] + H+ [cytosol] | several | - | - | -
L-alanyl-L-aspartate diffusion extracellular to periplasm | L-alanyl-L-aspartate [extracellular space] <=> L-alanyl-L-aspartate [periplasm] | several | - | - | -
L-alanyl-L-aspartate transport via ABC system, periplasmatic | L-alanyl-L-aspartate [periplasm] + ATP [cytosol] + H2O [cytosol] => ADP [cytosol] + L-alanyl-L-aspartate [cytosol] + H+ [cytosol] + phosphate [cytosol] | several | - | - | -
L-alanyl-L-glutamine diffusion extracellular to periplasm | L-alanyl-L-glutamine [extracellular space] <=> L-alanyl-L-glutamine [periplasm] | several | - | - | -
L-alanyl-L-glutamine transport via ABC system, periplasmatic | L-alanyl-L-glutamine [periplasm] + ATP [cytosol] + H2O [cytosol] => ADP [cytosol] + L-alanyl-L-glutamine [cytosol] + H+ [cytosol] + phosphate [cytosol] | several | - | - | -
L-alanyl-L-glutamate diffusion extracellular to periplasm | L-alanyl-L-glutamate [extracellular space] <=> L-alanyl-L-glutamate [periplasm] | several | - | - | -
L-alanyl-L-glutamate transport via ABC system, periplasmatic | L-alanyl-L-glutamate [periplasm] + ATP [cytosol] + H2O [cytosol] => ADP [cytosol] + L-alanyl-L-glutamate [cytosol] + H+ [cytosol] + phosphate [cytosol] | several | - | - | -
L-alanylglycine diffusion extracellular to periplasm | L-alanylglycine [extracellular space] <=> L-alanylglycine [periplasm] | several | - | - | -
L-alanylglycine transport via ABC system, periplasmatic | L-alanylglycine [periplasm] + ATP [cytosol] + H2O [cytosol] => ADP [cytosol] + L-alanylglycine [cytosol] + H+ [cytosol] + phosphate [cytosol] | several | - | - | -
L-alanyl-L-histidine diffusion extracellular to periplasm | L-alanyl-L-histidine [extracellular space] <=> L-alanyl-L-histidine [periplasm] | several | - | - | -
L-alanyl-L-histidine transport via ABC system, periplasmatic | L-alanyl-L-histidine [periplasm] + ATP [cytosol] + H2O [cytosol] => ADP [cytosol] + L-alanyl-L-histidine [cytosol] + H+ [cytosol] + phosphate [cytosol] | several | - | - | -
L-alanyl-L-leucine diffusion extracellular to periplasm | L-alanyl-L-leucine [extracellular space] <=> L-alanyl-L-leucine [periplasm] | several | - | - | -
L-alanyl-L-leucine transport via ABC system, periplasmatic | L-alanyl-L-leucine [periplasm] + ATP [cytosol] + H2O [cytosol] => ADP [cytosol] + L-alanyl-L-leucine [cytosol] + H+ [cytosol] + phosphate [cytosol] | several | - | - | -
L-alanyl-L-threonine diffusion extracellular to periplasm | L-alanyl-L-threonine [extracellular space] <=> L-alanyl-L-threonine [periplasm] | several | - | - | -
L-alanyl-L-threonine transport via ABC system, periplasmatic | L-alanyl-L-threonine [periplasm] + ATP [cytosol] + H2O [cytosol] => ADP [cytosol] + L-alanyl-L-threonine [cytosol] + H+ [cytosol] + phosphate [cytosol] | several | - | - | -
L-alanine diffusion extracellular to periplasm | L-alanine [extracellular space] <=> L-alanine [periplasm] | several | - | - | -
L-Alanine Reversible Transport via Proton Symport, periplasmatic | L-alanine [periplasm] + H+ [periplasm] <=> L-alanine [cytosol] + H+ [cytosol] | several | - | - | -
7-Amino Nitrozepam diffusion extracellular to periplasm | 7-Amino Nitrozepam [extracellular space] <=> 7-Amino Nitrozepam [periplasm] | several | - | - | -
7-Amino Nitrozepam transport, reversible, hypothetical reaction, periplasmatic | 7-Amino Nitrozepam [periplasm] <=> 7-Amino Nitrozepam [cytosol] | several | - | - | -
L-asparagine diffusion extracellular to periplasm | L-asparagine [extracellular space] <=> L-asparagine [periplasm] | several | - | - | -
L-asparagine reversible transport via proton symport, periplasmatic | L-asparagine [periplasm] + H+ [periplasm] <=> L-asparagine [cytosol] + H+ [cytosol] | several | - | - | -
arsenite diffusion extracellular to periplasm | arsenite [extracellular space] <=> arsenite [periplasm] | several | - | - | -
arsenite transport via diffusion, periplasmatic | arsenite [periplasm] <=> arsenite [cytosol] | several | - | - | -
arsenate diffusion extracellular to periplasm | arsenate [extracellular space] <=> arsenate [periplasm] | several | - | - | -
Arsenate transport via permease, periplasmatic | arsenate [periplasm] <=> arsenate [cytosol] | several | - | - | -
L-aspartate diffusion extracellular to periplasm | L-aspartate [extracellular space] <=> L-aspartate [periplasm] | several | - | - | -
L-asparate transport via proton symport (3 H), periplasmatic | L-aspartate [periplasm] + 3 H+ [periplasm] => L-aspartate [cytosol] + 3 H+ [cytosol] | several | - | - | -
L-aspartate transport in via proton symport, periplasmatic | L-aspartate [periplasm] + H+ [periplasm] => L-aspartate [cytosol] + H+ [cytosol] | several | - | - | -
Biotin diffusion extracellular to periplasm | Biotin [extracellular space] <=> Biotin [periplasm] | several | - | - | -
Benzamide transport via proton symport, periplasm | Benzamide [periplasm] + H+ [periplasm] <=> Benzamide [cytosol] + H+ [cytosol] | several | - | - | -
beta-glucuronidase reaction product export Benzoate, periplasmatic | benzoate [cytosol] => benzoate [periplasm] | several | - | - | -
benzoate diffusion extracellular to periplasm | benzoate [extracellular space] <=> benzoate [periplasm] | several | - | - | -
chenodeoxycholate diffusion extracellular to periplasm | chenodeoxycholate [extracellular space] <=> chenodeoxycholate [periplasm] | several | - | - | -
calcium(2+) diffusion extracellular to periplasm | calcium(2+) [extracellular space] <=> calcium(2+) [periplasm] | several | 3.6.3.8 | - | -
Calcium transport via proton antiport, irreversible, periplasmatic | calcium(2+) [periplasm] + H+ [cytosol] => calcium(2+) [cytosol] + H+ [periplasm] | several | - | - | -
cadmium transport out via ABC system, periplasmatic | ATP [cytosol] + Cadmium [cytosol] + H2O [cytosol] => ADP [cytosol] + Cadmium [periplasm] + H+ [cytosol] + phosphate [cytosol] | several | - | - | -
cadmium transport out via antiport, reversible, periplasmatic | Cadmium [cytosol] + H+ [periplasm] + potassium [periplasm] <=> Cadmium [periplasm] + H+ [cytosol] + potassium [cytosol] | several | - | - | -
Cadmium diffusion extracellular to periplasm | Cadmium [extracellular space] <=> Cadmium [periplasm] | several | - | - | -
potassium transport via uniport reversible (facilitated diffusion), periplasmatic | potassium [periplasm] <=> potassium [cytosol] | several | - | - | -
potassium proton antiporter irreversible, periplasmatic | H+ [periplasm] + potassium [cytosol] => H+ [cytosol] + potassium [periplasm] | several | - | - | -
potassium diffusion extracellular to periplasm | potassium [extracellular space] <=> potassium [periplasm] | several | - | - | -
ZN2t4, periplasmatic | H+ [periplasm] + potassium [periplasm] + Zinc [cytosol] <=> H+ [cytosol] + potassium [cytosol] + Zinc [periplasm] | several | - | - | -
Zinc diffusion extracellular to periplasm | Zinc [extracellular space] <=> Zinc [periplasm] | several | - | - | -
zinc transport via ABC system, periplasmatic | ATP [cytosol] + H2O [cytosol] + Zinc [periplasm] => ADP [cytosol] + H+ [cytosol] + phosphate [cytosol] + Zinc [cytosol] | several | 3.6.3.5 | - | -
L-cysteinylglycine diffusion extracellular to periplasm | L-cysteinylglycine [extracellular space] <=> L-cysteinylglycine [periplasm] | several | - | - | -
L-cysteinylglycine transport via ABC system, periplasmatic | ATP [cytosol] + L-cysteinylglycine [periplasm] + H2O [cytosol] => ADP [cytosol] + L-cysteinylglycine [cytosol] + H+ [cytosol] + phosphate [cytosol] | several | - | - | -
Chloramphenicol diffusion extracellular to periplasm | Chloramphenicol [extracellular space] <=> Chloramphenicol [periplasm] | several | - | - | -
Chloramphenicol transport, reversible, hypothetical reaction, periplasmatic | Chloramphenicol [periplasm] <=> Chloramphenicol [cytosol] | several | - | - | -
Cholate diffusion extracellular to periplasm | Cholate [extracellular space] <=> Cholate [periplasm] | several | - | - | -
Chloride diffusion extracellular to periplasm | Chloride [extracellular space] <=> Chloride [periplasm] | several | - | - | -
Major Facilitator(MFS) TCDB:2.A.1.14.6, periplasmatic | Chloride [periplasm] <=> Chloride [cytosol] | several | - | - | -
carbon dioxide diffusion extracellular to periplasm | CO2 [extracellular space] <=> CO2 [periplasm] | several | - | - | -
CO2 Transporter via Diffusion, periplasmatic | CO2 [periplasm] <=> CO2 [cytosol] | several | - | - | -
Co2+ diffusion extracellular to periplasm | Co2+ [extracellular space] <=> Co2+ [periplasm] | several | - | - | -
cobalt transport in/out via permease (no H+), periplasmatic | Co2+ [cytosol] <=> Co2+ [periplasm] | several | - | - | -
Cu2+ diffusion extracellular to periplasm | Cu2+ [extracellular space] <=> Cu2+ [periplasm] | several | - | - | -
Copper transport via ABC system, periplasmatic | ATP [cytosol] + Cu2+ [periplasm] + H2O [cytosol] => ADP [cytosol] + Cu2+ [cytosol] + H+ [cytosol] + phosphate [cytosol] | several | - | - | -
Copper export via ATPase, periplasmatic | ATP [cytosol] + Cu2+ [cytosol] + H2O [cytosol] => ADP [cytosol] + Cu2+ [periplasm] + H+ [cytosol] + phosphate [cytosol] | several | - | - | -
L-cysteine diffusion extracellular to periplasm | L-cysteine [extracellular space] <=> L-cysteine [periplasm] | several | - | - | -
L-cysteine reversible transport via proton symport, periplasmatic | L-cysteine [periplasm] + H+ [periplasm] <=> L-cysteine [cytosol] + H+ [cytosol] | several | - | - | -
Clonazepam diffusion extracellular to periplasm | Clonazepam [extracellular space] <=> Clonazepam [periplasm] | several | - | - | -
Clonazepam transport, reversible, hypothetical reaction, periplasmatic | Clonazepam [periplasm] <=> Clonazepam [cytosol] | several | - | - | -
deoxycholic acid diffusion extracellular to periplasm | deoxycholic acid [extracellular space] <=> deoxycholic acid [periplasm] | several | - | - | -
laurate diffusion extracellular to periplasm | laurate [extracellular space] <=> laurate [periplasm] | several | - | - | -
Fatty acid (dodecanoate) transport via facilitated irreversible diffusion, periplasmatic | laurate [periplasm] <=> laurate [cytosol] | several | - | - | -
glycochenodeoxycholate diffusion extracellular to periplasm | glycochenodeoxycholate [extracellular space] <=> glycochenodeoxycholate [periplasm] | several | - | - | -
Fe2+ diffusion extracellular to periplasm | Fe2+ [extracellular space] <=> Fe2+ [periplasm] | several | - | - | -
iron (II) transport via ABC system, periplasmatic | ATP [cytosol] + Fe2+ [periplasm] + H2O [cytosol] => ADP [cytosol] + Fe2+ [cytosol] + H+ [cytosol] + phosphate [cytosol] | several | - | - | -
Fe3+ diffusion extracellular to periplasm | Fe3+ [extracellular space] <=> Fe3+ [periplasm] | several | - | - | -
iron (III) transport via ABC system, periplasmatic | ATP [cytosol] + Fe3+ [periplasm] + H2O [cytosol] => ADP [cytosol] + Fe3+ [cytosol] + H+ [cytosol] + phosphate [cytosol] | several | 3.6.3.30 | - | -
Ferrichrome diffusion extracellular to periplasm | Ferrichrome [extracellular space] <=> Ferrichrome [periplasm] | several | - | - | -
Ferrichrome transport via ABC module, periplasmatic | ATP [cytosol] + Ferrichrome [periplasm] + H2O [cytosol] => ADP [cytosol] + Ferrichrome [cytosol] + H+ [cytosol] + phosphate [cytosol] | several | 3.6.3.34 | - | -
L-fucose diffusion extracellular to periplasm | L-fucose [extracellular space] <=> L-fucose [periplasm] | several | - | - | -
L-fucose transport via proton symport (2 per proton), periplasmatic | 2 L-fucose [periplasm] + H+ [periplasm] <=> 2 L-fucose [cytosol] + H+ [cytosol] | several | - | - | -
Fumarate diffusion extracellular to periplasm | Fumarate [extracellular space] <=> Fumarate [periplasm] | several | - | - | -
fumarate reversible transport via symport, periplasmatic | Fumarate [periplasm] + H+ [periplasm] <=> Fumarate [cytosol] + H+ [cytosol] | several | - | - | -
D-Galactose diffusion extracellular to periplasm | D-Galactose [extracellular space] <=> D-Galactose [periplasm] | several | - | - | -
D-Galactose Transport via Proton Symport, periplasmatic | D-Galactose [periplasm] + 2 H+ [periplasm] <=> D-Galactose [cytosol] + 2 H+ [cytosol] | several | - | - | -
glycolaldehyde diffusion extracellular to periplasm | glycolaldehyde [extracellular space] <=> glycolaldehyde [periplasm] | several | - | - | -
Glycoaldehydye reversible transport, periplasmatic | glycolaldehyde [periplasm] <=> glycolaldehyde [cytosol] | several | - | - | -
Glycocholate diffusion extracellular to periplasm | glycocholate [extracellular space] <=> glycocholate [periplasm] | several | - | - | -
D-glucose diffusion extracellular to periplasm | D-glucose [extracellular space] <=> D-glucose [periplasm] | several | - | - | -
D-glucose transport in via proton symport, periplasmatic | D-glucose [periplasm] + H+ [periplasm] => D-glucose [cytosol] + H+ [cytosol] | several | - | - | -
L-glutamine diffusion extracellular to periplasm | L-glutamine [extracellular space] <=> L-glutamine [periplasm] | several | - | - | -
L-glutamine reversible transport via proton symport, periplasmatic | L-glutamine [periplasm] + H+ [periplasm] <=> L-glutamine [cytosol] + H+ [cytosol] | several | - | - | -
L-glutamate diffusion extracellular to periplasm | L-glutamate [extracellular space] <=> L-glutamate [periplasm] | several | - | - | -
L-glutamate transport via proton symport, reversible, periplasmatic | L-glutamate [periplasm] + H+ [periplasm] <=> L-glutamate [cytosol] + H+ [cytosol] | several | - | - | -
Major Facilitator (Mfs) Tcdb:2.A.18.6.3, periplasmatic | L-glutamate [periplasm] + Sodium [periplasm] => L-glutamate [cytosol] + Sodium [cytosol] | several | - | - | -
Glycyl-L-asparagine diffusion extracellular to periplasm | Glycyl-L-asparagine [extracellular space] <=> Glycyl-L-asparagine [periplasm] | several | - | - | -
Glycyl-L-asparagine transport via ABC system, periplasmatic | ATP [cytosol] + Glycyl-L-asparagine [periplasm] + H2O [cytosol] => ADP [cytosol] + Glycyl-L-asparagine [cytosol] + H+ [cytosol] + phosphate [cytosol] | several | - | - | -
Glycyl-L-aspartate diffusion extracellular to periplasm | Glycyl-L-aspartate [extracellular space] <=> Glycyl-L-aspartate [periplasm] | several | - | - | -
Glycyl-L-aspartate transport via ABC system, periplasmatic | ATP [cytosol] + Glycyl-L-aspartate [periplasm] + H2O [cytosol] => ADP [cytosol] + Glycyl-L-aspartate [cytosol] + H+ [cytosol] + phosphate [cytosol] | several | - | - | -
Gly-Cys diffusion extracellular to periplasm | Gly-Cys [extracellular space] <=> Gly-Cys [periplasm] | several | - | - | -
Gly-Cys ABC transporter, periplasmatic | ATP [cytosol] + Gly-Cys [periplasm] + H2O [cytosol] => ADP [cytosol] + Gly-Cys [cytosol] + H+ [cytosol] + phosphate [cytosol] | several | - | - | -
Glycyl-L-glutamine diffusion extracellular to periplasm | Glycyl-L-glutamine [extracellular space] <=> Glycyl-L-glutamine [periplasm] | several | - | - | -
Glycyl-L-glutamine transport via ABC system, periplasmatic | ATP [cytosol] + Glycyl-L-glutamine [periplasm] + H2O [cytosol] => ADP [cytosol] + Glycyl-L-glutamine [cytosol] + H+ [cytosol] + phosphate [cytosol] | several | - | - | -
Glycyl-L-glutamate diffusion extracellular to periplasm | Glycyl-L-glutamate [extracellular space] <=> Glycyl-L-glutamate [periplasm] | several | - | - | -
Glycyl-L-glutamate transport via ABC system, periplasmatic | ATP [cytosol] + Glycyl-L-glutamate [periplasm] + H2O [cytosol] => ADP [cytosol] + Glycyl-L-glutamate [cytosol] + H+ [cytosol] + phosphate [cytosol] | several | - | - | -
Glycylleucine diffusion extracellular to periplasm | Glycylleucine [extracellular space] <=> Glycylleucine [periplasm] | several | - | - | -
Transport of Glycylleucine by the Apical Pept1 Amino Acid Transporters, periplasmatic | Glycylleucine [periplasm] + H+ [periplasm] => Glycylleucine [cytosol] + H+ [cytosol] | several | - | - | -
Glycyl-L-methionine diffusion extracellular to periplasm | Glycyl-L-methionine [extracellular space] <=> Glycyl-L-methionine [periplasm] | several | - | - | -
Glycyl-L-methionine transport via ABC system, periplasmatic | ATP [cytosol] + Glycyl-L-methionine [periplasm] + H2O [cytosol] => ADP [cytosol] + Glycyl-L-methionine [cytosol] + H+ [cytosol] + phosphate [cytosol] | several | - | - | -
Glycylphenylalanine diffusion extracellular to periplasm | Glycylphenylalanine [extracellular space] <=> Glycylphenylalanine [periplasm] | several | - | - | -
Glycyl-L-phenylalanine transport via ABC system, periplasmatic | ATP [cytosol] + Glycylphenylalanine [periplasm] + H2O [cytosol] => ADP [cytosol] + Glycylphenylalanine [cytosol] + H+ [cytosol] + phosphate [cytosol] | several | - | - | -
Glycylproline diffusion extracellular to periplasm | Glycylproline [extracellular space] <=> Glycylproline [periplasm] | several | - | - | -
Glycyl-L-proline transport via ABC system, periplasmatic | ATP [cytosol] + Glycylproline [periplasm] + H2O [cytosol] => ADP [cytosol] + Glycylproline [cytosol] + H+ [cytosol] + phosphate [cytosol] | several | - | - | -
Glycyl-L-tyrosine diffusion extracellular to periplasm | Glycyl-L-tyrosine [extracellular space] <=> Glycyl-L-tyrosine [periplasm] | several | - | - | -
Glycyl-L-tyrosine transport via ABC system, periplasmatic | ATP [cytosol] + Glycyl-L-tyrosine [periplasm] + H2O [cytosol] => ADP [cytosol] + Glycyl-L-tyrosine [cytosol] + H+ [cytosol] + phosphate [cytosol] | several | - | - | -
Glycine diffusion extracellular to periplasm | Glycine [extracellular space] <=> Glycine [periplasm] | several | - | - | -
Water diffusion extracellular to periplasm | H2O [extracellular space] <=> H2O [periplasm] | several | - | - | -
H2O Transport via Diffusion, periplasmatic | H2O [periplasm] <=> H2O [cytosol] | several | - | - | -
Hydrogen sulfide diffusion extracellular to periplasm | Hydrogen sulfide [extracellular space] <=> Hydrogen sulfide [periplasm] | several | - | - | -
h2s transport (diffusion), periplasmatic | Hydrogen sulfide [periplasm] <=> Hydrogen sulfide [cytosol] | several | - | - | -
Mercury (Hg+2) ABC transporter, periplasmatic | ATP [cytosol] + H2O [cytosol] + Hg2+ [cytosol] => ADP [cytosol] + H+ [cytosol] + Hg2+ [periplasm] + phosphate [cytosol] | several | - | - | -
Hg2+ diffusion extracellular to periplasm | Hg2+ [extracellular space] <=> Hg2+ [periplasm] | several | - | - | -
proton diffusion extracellular to periplasm | H+ [extracellular space] <=> H+ [periplasm] | several | - | - | -
L-isoleucine diffusion extracellular to periplasm | L-isoleucine [extracellular space] <=> L-isoleucine [periplasm] | several | - | - | -
L-isoleucine transport via ABC system, periplasmatic | ATP [cytosol] + H2O [cytosol] + L-isoleucine [periplasm] => ADP [cytosol] + H+ [cytosol] + L-isoleucine [cytosol] + phosphate [cytosol] | several | - | - | -
D-lactate diffusion extracellular to periplasm | D-lactate [extracellular space] <=> D-lactate [periplasm] | several | - | - | -
D-Lactate Transport via Proton Symport, periplasmatic | H+ [periplasm] + D-lactate [periplasm] <=> H+ [cytosol] + D-lactate [cytosol] | several | - | - | -
L-lactate diffusion extracellular to periplasm | L-lactate [extracellular space] <=> L-lactate [periplasm] | several | - | - | -
L-Lactate Reversible Transport via Proton Symport, periplasmatic | H+ [periplasm] + L-lactate [periplasm] <=> H+ [cytosol] + L-lactate [cytosol] | several | - | - | -
L-leucine diffusion extracellular to periplasm | L-leucine [extracellular space] <=> L-leucine [periplasm] | several | - | - | -
L-leucine transport via ABC system, periplasmatic | ATP [cytosol] + H2O [cytosol] + L-leucine [periplasm] => ADP [cytosol] + H+ [cytosol] + L-leucine [cytosol] + phosphate [cytosol] | several | - | - | -
L-leucine reversible transport via proton symport, periplasmatic | H+ [periplasm] + L-leucine [periplasm] <=> H+ [cytosol] + L-leucine [cytosol] | several | - | - | -
Glycodeoxycholic Acid diffusion extracellular to periplasm | Glycodeoxycholic Acid [extracellular space] <=> Glycodeoxycholic Acid [periplasm] | several | - | - | -
(S)-malate(2-) diffusion extracellular to periplasm | L-malate [extracellular space] <=> L-malate [periplasm] | several | - | - | -
L-malate reversible transport via proton symport, periplasmatic | H+ [periplasm] + L-malate [periplasm] <=> H+ [cytosol] + L-malate [cytosol] | several | - | - | -
methanol diffusion extracellular to periplasm | methanol [extracellular space] <=> methanol [periplasm] | several | - | - | -
Methanol Diffusion, periplasmatic | methanol [periplasm] <=> methanol [cytosol] | several | - | - | -
L-methionyl-L-alanine diffusion extracellular to periplasm | L-methionyl-L-alanine [extracellular space] <=> L-methionyl-L-alanine [periplasm] | several | - | - | -
L-methionyl-L-alanine transport via ABC system, periplasmatic | ATP [cytosol] + H2O [cytosol] + L-methionyl-L-alanine [periplasm] => ADP [cytosol] + H+ [cytosol] + L-methionyl-L-alanine [cytosol] + phosphate [cytosol] | several | - | - | -
L-methionine-R-sulfoxide diffusion extracellular to periplasm | L-methionine-R-sulfoxide [extracellular space] <=> L-methionine-R-sulfoxide [periplasm] | several | - | - | -
L-methionine R-oxide transport via ABC system, periplasmatic | ATP [cytosol] + H2O [cytosol] + L-methionine-R-sulfoxide [periplasm] => ADP [cytosol] + H+ [cytosol] + L-methionine-R-sulfoxide [cytosol] + phosphate [cytosol] | several | - | - | -
L-Methionine Sulfoxide diffusion extracellular to periplasm | L-Methionine Sulfoxide [extracellular space] <=> L-Methionine Sulfoxide [periplasm] | several | - | - | -
L-methionine S-oxide transport via ABC system, periplasmatic | ATP [cytosol] + H2O [cytosol] + L-Methionine Sulfoxide [periplasm] => ADP [cytosol] + H+ [cytosol] + L-Methionine Sulfoxide [cytosol] + phosphate [cytosol] | several | - | - | -
D-Methionine diffusion extracellular to periplasm | D-Methionine [extracellular space] <=> D-Methionine [periplasm] | several | - | - | -
D-methionine transport via ABC system, periplasmatic | ATP [cytosol] + H2O [cytosol] + D-Methionine [periplasm] => ADP [cytosol] + H+ [cytosol] + D-Methionine [cytosol] + phosphate [cytosol] | several | - | - | -
L-methionine diffusion extracellular to periplasm | L-methionine [extracellular space] <=> L-methionine [periplasm] | several | - | - | -
L-methionine transport via ABC system, periplasmatic | ATP [cytosol] + H2O [cytosol] + L-methionine [periplasm] => ADP [cytosol] + H+ [cytosol] + L-methionine [cytosol] + phosphate [cytosol] | several | - | - | -
magnesium diffusion extracellular to periplasm | magnesium [extracellular space] <=> magnesium [periplasm] | several | - | - | -
magnesium transport via ABC system, periplasmatic | ATP [cytosol] + H2O [cytosol] + magnesium [periplasm] => ADP [cytosol] + H+ [cytosol] + magnesium [cytosol] + phosphate [cytosol] | several | - | - | -
magnesium transport in/out via permease (no H+), periplasmatic | magnesium [cytosol] <=> magnesium [periplasm] | several | - | - | -
Menaquinone Secretion/ Uptake (Menaquinone 8), periplasmatic | Menaquinone 8 [cytosol] <=> Menaquinone 8 [periplasm] | several | - | - | -
Menaquinone 8 diffusion extracellular to periplasm | Menaquinone 8 [extracellular space] <=> Menaquinone 8 [periplasm] | several | - | - | -
Mn2+ diffusion extracellular to periplasm | Mn2+ [extracellular space] <=> Mn2+ [periplasm] | several | - | - | -
manganese transport in via proton symport, periplasmatic | H+ [periplasm] + Mn2+ [periplasm] => H+ [cytosol] + Mn2+ [cytosol] | several | - | - | -
Sodium diffusion extracellular to periplasm | Sodium [extracellular space] <=> Sodium [periplasm] | several | - | - | -
Nicotinic acid transport by proton symport reversible, periplasmatic | H+ [cytosol] + Nicotinate [cytosol] <=> H+ [periplasm] + Nicotinate [periplasm] | several | - | - | -
Nicotinate diffusion extracellular to periplasm | Nicotinate [extracellular space] <=> Nicotinate [periplasm] | several | - | - | -
Sodium Proton Antiporter (H:Na Is 1:1), periplasmatic | H+ [periplasm] + Sodium [cytosol] <=> H+ [cytosol] + Sodium [periplasm] | several | - | - | -
Nicotinamide transport by proton symport reversible, periplasmatic | H+ [cytosol] + Nicotinamide [cytosol] <=> H+ [periplasm] + Nicotinamide [periplasm] | several | - | - | -
Nicotinamide diffusion extracellular to periplasm | Nicotinamide [extracellular space] <=> Nicotinamide [periplasm] | several | - | - | -
Nitrosochloramphenicol diffusion extracellular to periplasm | Nitrosochloramphenicol [extracellular space] <=> Nitrosochloramphenicol [periplasm] | several | - | - | -
Nitrosochloramphenicol transport, reversible, hypothetical reaction, periplasmatic | Nitrosochloramphenicol [periplasm] <=> Nitrosochloramphenicol [cytosol] | several | - | - | -
Transport of Ammonium ion, periplasmatic | Ammonium [periplasm] <=> Ammonium [cytosol] | several | - | - | -
Ammonium diffusion extracellular to periplasm | Ammonium [extracellular space] <=> Ammonium [periplasm] | several | - | - | -
NMN diffusion extracellular to periplasm | NMN [extracellular space] <=> NMN [periplasm] | several | - | - | -
Nitrite diffusion extracellular to periplasm | Nitrite [extracellular space] <=> Nitrite [periplasm] | several | - | - | -
Nitrate diffusion extracellular to periplasm | Nitrate [extracellular space] <=> Nitrate [periplasm] | several | - | - | -
Nitrazepam, Benzalin, Neozepam diffusion extracellular to periplasm | Nitrazepam, Benzalin, Neozepam [extracellular space] <=> Nitrazepam, Benzalin, Neozepam [periplasm] | several | - | - | -
Nitrazepam transport, reversible, hypothetical reaction, periplasmatic | Nitrazepam, Benzalin, Neozepam [periplasm] <=> Nitrazepam, Benzalin, Neozepam [cytosol] | several | - | - | -
O2 transport in via diffusion, periplasmatic | O2 [periplasm] => O2 [cytosol] | several | - | - | -
O2 diffusion extracellular to periplasm | O2 [extracellular space] <=> O2 [periplasm] | several | - | - | -
Oxalate secretion by diffusion, periplasmatic | oxalate(2-) [cytosol] => oxalate(2-) [periplasm] | several | - | - | -
oxalate(2-) diffusion extracellular to periplasm | oxalate(2-) [extracellular space] <=> oxalate(2-) [periplasm] | several | - | - | -
Lead diffusion extracellular to periplasm | Lead [extracellular space] <=> Lead [periplasm] | several | - | - | -
Lead (Pb+2) ABC transporter, periplasmatic | ATP [cytosol] + H2O [cytosol] + Lead [cytosol] => ADP [cytosol] + H+ [cytosol] + Lead [periplasm] + phosphate [cytosol] | several | - | - | -
p-Cresol diffusion extracellular to periplasm | p-Cresol [extracellular space] <=> p-Cresol [periplasm] | several | - | - | -
p-cresol transport via proton symport, periplasmatic | H+ [periplasm] + p-Cresol [periplasm] <=> H+ [cytosol] + p-Cresol [cytosol] | several | - | - | -
Protoheme diffusion extracellular to periplasm | Protoheme [extracellular space] <=> Protoheme [periplasm] | several | - | - | -
Heme transport via ABC system, periplasmatic | ATP [cytosol] + H2O [cytosol] + Protoheme [periplasm] => ADP [cytosol] + H+ [cytosol] + Protoheme [cytosol] + phosphate [cytosol] | several | - | - | -
Pimelate diffusion extracellular to periplasm | Pimelate [extracellular space] <=> Pimelate [periplasm] | several | - | - | -
pimelate transport via diffusion, reversible, periplasmatic | Pimelate [periplasm] <=> Pimelate [cytosol] | several | - | - | -
phosphate transport via ABC system, periplasmatic | ATP [cytosol] + H2O [cytosol] + phosphate [periplasm] => ADP [cytosol] + H+ [cytosol] + 2 phosphate [cytosol] | several | - | - | -
PIt6b irreversible, periplasmatic | H+ [periplasm] + phosphate [periplasm] => H+ [cytosol] + phosphate [cytosol] | several | - | - | -
PIt7ir, periplasmatic | 3 Sodium [periplasm] + phosphate [periplasm] => 3 Sodium [cytosol] + phosphate [cytosol] | several | - | - | -
hydrogenphosphate diffusion extracellular to periplasm | phosphate [extracellular space] <=> phosphate [periplasm] | several | - | - | -
(R)-Pantothenate diffusion extracellular to periplasm | (R)-Pantothenate [extracellular space] <=> (R)-Pantothenate [periplasm] | several | - | - | -
Pantothenate sodium symporter, periplasmatic | Sodium [periplasm] + (R)-Pantothenate [periplasm] => Sodium [cytosol] + (R)-Pantothenate [cytosol] | several | - | - | -
Propionate transport via proton symport reversible, periplasmatic | H+ [cytosol] + Propionate [cytosol] <=> H+ [periplasm] + Propionate [periplasm] | several | - | - | -
propionate diffusion extracellular to periplasm | Propionate [extracellular space] <=> Propionate [periplasm] | several | - | - | -
Diphosphate export via proton symport, periplasmatic | H+ [cytosol] + Diphosphate [cytosol] => H+ [periplasm] + Diphosphate [periplasm] | several | - | - | -
Diphosphate diffusion extracellular to periplasm | Diphosphate [extracellular space] <=> Diphosphate [periplasm] | several | - | - | -
L-proline diffusion extracellular to periplasm | L-proline [extracellular space] <=> L-proline [periplasm] | several | - | - | -
Transport of Proline via Pat4, periplasmatic | L-proline [periplasm] <=> L-proline [cytosol] | several | - | - | -
L proline transport in via proton symport, periplasmatic | H+ [periplasm] + L-proline [periplasm] => H+ [cytosol] + L-proline [cytosol] | several | - | - | -
Na+/Proline-L Symporter, periplasmatic | Sodium [periplasm] + L-proline [periplasm] => Sodium [cytosol] + L-proline [cytosol] | several | - | - | -
pyruvate diffusion extracellular to periplasm | Pyruvate [extracellular space] <=> Pyruvate [periplasm] | several | - | - | -
Transport of Pyruvate Reversible via Proton Symport, periplasmatic | H+ [periplasm] + Pyruvate [periplasm] <=> H+ [cytosol] + Pyruvate [cytosol] | several | - | - | -
Riboflavin diffusion extracellular to periplasm | Riboflavin [extracellular space] <=> Riboflavin [periplasm] | several | - | - | -
riboflavin transport in via proton symport reversible, periplasmatic | H+ [periplasm] + Riboflavin [periplasm] <=> H+ [cytosol] + Riboflavin [cytosol] | several | - | - | -
L-serine diffusion extracellular to periplasm | L-serine [extracellular space] <=> L-serine [periplasm] | several | - | - | -
Major Facilitator (Mfs) Tcdb:2.A.18.8.1, periplasmatic | H+ [periplasm] + L-serine [periplasm] => H+ [cytosol] + L-serine [cytosol] | several | - | - | -
Major Facilitator (Mfs) Tcdb:2.A.1.44.1, periplasmatic | L-serine [periplasm] <=> L-serine [cytosol] | several | - | - | -
sulfate diffusion extracellular to periplasm | sulfate [extracellular space] <=> sulfate [periplasm] | several | - | - | -
sulfate transport in via proton symport, periplasmatic | H+ [periplasm] + sulfate [periplasm] <=> H+ [cytosol] + sulfate [cytosol] | several | - | - | -
Spermidine diffusion extracellular to periplasm | Spermidine [extracellular space] <=> Spermidine [periplasm] | several | - | - | -
spermidine transport via ABC system, periplasmatic | ATP [cytosol] + H2O [cytosol] + Spermidine [periplasm] => ADP [cytosol] + H+ [cytosol] + phosphate [cytosol] + Spermidine [cytosol] | several | 3.6.3.31 | - | -
Succinate diffusion extracellular to periplasm | Succinate [extracellular space] <=> Succinate [periplasm] | several | - | - | -
Succintate transport via proton symport (3 H), periplasmatic | 3 H+ [periplasm] + Succinate [periplasm] => 3 H+ [cytosol] + Succinate [cytosol] | several | - | - | -
succinate transport via proton symport, periplasmatic | H+ [periplasm] + Succinate [periplasm] <=> H+ [cytosol] + Succinate [cytosol] | several | - | - | -
Taurine diffusion extracellular to periplasm | Taurine [extracellular space] <=> Taurine [periplasm] | several | - | - | -
Taurocholate diffusion extracellular to periplasm | taurocholate [extracellular space] <=> taurocholate [periplasm] | several | - | - | -
taurochenodeoxycholate diffusion extracellular to periplasm | taurochenodeoxycholate [extracellular space] <=> taurochenodeoxycholate [periplasm] | several | - | - | -
Taurodeoxycholic acid diffusion extracellular to periplasm | Taurodeoxycholic acid [extracellular space] <=> Taurodeoxycholic acid [periplasm] | several | - | - | -
Thiamin monophosphate diffusion extracellular to periplasm | Thiamin monophosphate [extracellular space] <=> Thiamin monophosphate [periplasm] | several | - | - | -
Thiamin monophosphate transport in via proton symport, irreversible, periplasmatic | H+ [periplasm] + Thiamin monophosphate [periplasm] <=> H+ [cytosol] + Thiamin monophosphate [cytosol] | several | - | - | -
Thiamin diffusion extracellular to periplasm | Thiamin [extracellular space] <=> Thiamin [periplasm] | several | - | - | -
tetradecanoate (n-C14:0) diffusion extracellular to periplasm | tetradecanoate (n-C14:0) [extracellular space] <=> tetradecanoate (n-C14:0) [periplasm] | several | - | - | -
Tetradecanoate transport via proton symport, periplasmatic | H+ [periplasm] + tetradecanoate (n-C14:0) [periplasm] => H+ [cytosol] + tetradecanoate (n-C14:0) [cytosol] | several | - | - | -
L-valine diffusion extracellular to periplasm | L-valine [extracellular space] <=> L-valine [periplasm] | several | - | - | -
L-valine transport via ABC system, periplasmatic | ATP [cytosol] + H2O [cytosol] + L-valine [periplasm] => ADP [cytosol] + H+ [cytosol] + phosphate [cytosol] + L-valine [cytosol] | several | - | - | -